One subsystem of AGORA2 Bacillus cereus BAG2O 2, a genome-scale metabolic model of Bacillus cereus BAG2O 2, version 2.01: 10 reactions and 18 genes.

1. N-acetylglutamate synthase, EC 2.3.1.1
   Acetyl-CoA + L-glutamate => N-acetyl-L-glutamate(2-) + Coenzyme A + proton  (cytosol)
   Genes: 1053177.3.3999_19_1.peg or 1053177.3.3999_19_1.peg

2. Acetylornithine deacetylase, reversible, EC 3.5.1.14, 3.5.1.16
   N(2)-acetyl-L-ornithine + Water <=> Acetate + Ornithine  (cytosol)
   Genes: 1053177.3.2250_14.peg or 1053177.3.231_14.peg or 1053177.3.3997_8.peg

3. Glycine Amidinotransferase, Cytosolic, EC 2.1.4.1
   L-arginine + Glycine <=> guanidinoacetic acid + Ornithine  (cytosol)
   Genes: ICQ_RS15600 or ICQ_RS02725

4. ornithine carbamoyltransferase, EC 2.1.3.3
   Carbamoyl phosphate + Ornithine <=> L-citrulline + proton + hydrogenphosphate  (cytosol)
   Genes: 1053177.3.282_21.peg or 1053177.3.3996_21.peg

5. Ornithine Decarboxylase, EC 4.1.1.17
   proton + Ornithine => Carbon dioxide + Putrescine  (cytosol)
   Genes: WP_000280670.1 or ICQ_RS06295

6. Spermidine Synthase, EC 2.5.1.16
   S-Adenosylmethioninamine + Putrescine => 5-Methylthioadenosine + proton + Spermidine  (cytosol)
   Genes: ICQ_RS24775 or ICQ_RS25570

7. N-acetyl-g-glutamyl-phosphate reductase, EC 1.2.1.38
   2-acetamido-5-oxopentanoate + Nicotinamide adenine dinucleotide phosphate + hydrogenphosphate <=> N-acetyl-L-gamma-glutamyl phosphate(3-) + proton + Nicotinamide adenine dinucleotide phosphate - reduced  (cytosol)
   Genes: 1053177.3.3998_5.peg

8. Arginase, EC 3.5.3.1
   L-arginine + Water => Ornithine + Urea  (cytosol)
   Genes: WP_001036989.1 or ICQ_RS27060 or WP_000711576.1 or ICQ_RS00400

9. L-Glutamate 5-Semialdehyde Dehydratase (Spontaneous)
   L-Glutamate 5-semialdehyde => 1-Pyrroline-5-carboxylate + Water + proton  (cytosol)

10. L-Glutamine:Pyruvate Aminotransferase, EC 2.6.1.15
   L-glutamine + Pyruvate => 2-oxoglutaramate + L-alanine  (cytosol)
   Genes: WP_000920471.1

Genes: 1053177.3.3999_19_1.peg, 1053177.3.2250_14.peg, 1053177.3.231_14.peg, 1053177.3.3997_8.peg, 1053177.3.3998_5.peg, WP_001036989.1, ICQ_RS27060, WP_000711576.1, ICQ_RS00400, ICQ_RS15600, ICQ_RS02725, 1053177.3.282_21.peg, 1053177.3.3996_21.peg, WP_000280670.1, ICQ_RS06295, ICQ_RS24775, ICQ_RS25570, WP_000920471.1

Subsystem: Urea cycle